A KEGG organism pathway
Organism: Levilactobacillus brevis KB290 (Prokaryotes > Bacteria > Bacilli > Levilactobacillus)
The steps and any description are KEGG's general ones. This genome's genes are matched to them by orthology.
Only part of this genome's gene assignments is listed here.

[Genes]
  LVISKB_1605: DNA-directed RNA polymerase subunit alpha [K03040; EC 2.7.7.6]

This pathway is RNA polymerase - Levilactobacillus brevis KB290.
KEGG pathway lbk03020
Class: Genetic Information Processing > Transcription
